CoA synthesis in Bacteroides dorei DSM 17855
Subsystem of AGORA 1.03 Bacteroides dorei DSM 17855, a genome-scale metabolic model of Bacteroides dorei DSM 17855. It holds 10 reactions and 9 genes.

1. acyl-carrier protein synthase (ACPS1), EC 2.7.8.7
   apoprotein + CoA -> acyl carrier protein + H+ + adenosine 3,5-bismonophosphate(4-)  (cytosol)

2. 3-methyl-2-oxobutanoate hydroxymethyltransferase (MOHMT), EC 2.1.2.11
   3-methyl-2-oxobutanoate + H2O + 5,10-Methylenetetrahydrofolate -> 2-Dehydropantoate + 5,6,7,8-Tetrahydrofolate  (cytosol)
   Genes: 483217.6.peg.4068

3. 2 dehydropantoate 2 reductase (DPRr)
   2-Dehydropantoate + H+ + NADPH <-> NADP+ + (R)-Pantoate  (cytosol)
   Genes: 483217.6.peg.1451 or 483217.6.peg.3781

4. pantothenate synthase (PANTS), EC 6.3.2.1
   beta-alanine + ATP + (R)-Pantoate -> AMP + H+ + (R)-Pantothenate + Diphosphate  (cytosol)
   Genes: 483217.6.peg.3001

5. Pantothenate Kinase (PNTK), EC 2.7.1.33
   ATP + (R)-Pantothenate -> D-4-Phosphopantothenate + ADP + H+  (cytosol)
   Genes: 483217.6.peg.1168 or 483217.6.peg.3790

6. Phosphopantothenate-Cysteine Ligase (PPNCL3), EC 6.3.2, 6.3.2.5
   D-4-Phosphopantothenate + ATP + L-cysteine -> N-((R)-4-Phosphopantothenoyl)-L-cysteine + AMP + H+ + Diphosphate  (cytosol)
   Genes: 483217.6.peg.2991

7. Phosphopantothenoylcysteine Decarboxylase (PPCDC), EC 4.1.1.36
   N-((R)-4-Phosphopantothenoyl)-L-cysteine + H+ -> CO2 + Pantetheine 4-phosphate  (cytosol)
   Genes: 483217.6.peg.2991

8. Phosphopantetheine Adenylyltransferase (Ec 2.7.7.3) (PTPAT)
   ATP + H+ + Pantetheine 4-phosphate -> Dephospho-CoA + Diphosphate  (cytosol)
   Genes: 483217.6.peg.1486

9. Dephospho Coenzyme A Kinase (DPCOAK), EC 2.7.1.24
   ATP + Dephospho-CoA -> ADP + CoA + H+  (cytosol)
   Genes: 483217.6.peg.1186

10. (R)-4-Phosphopantothenate:L-Cysteine Ligase Ec:6.3.2.5 (r0671)
   D-4-Phosphopantothenate + CTP + L-cysteine -> N-((R)-4-Phosphopantothenoyl)-L-cysteine + CMP + H+ + Diphosphate  (cytosol)
   Genes: 483217.6.peg.2991